Cysteine and methionine metabolism - Anaplasma phagocytophilum Dog2
KEGG pathway apd00270
Organism: Anaplasma phagocytophilum Dog2 (Prokaryotes > Bacteria > Alphaproteobacteria > Anaplasma)
Genes are placed on KEGG's reference pathway by orthology. The organism may not use every step.
Class: Metabolism > Amino acid metabolism

[Reactions]
- L-Methionine => S-Adenosyl-L-methionine. Orthophosphate + Diphosphate + S-Adenosyl-L-methionine <=> ATP + L-Methionine + H2O (R00177, EC 2.5.1.6). Catalysed by S-adenosylmethionine synthetase: YYY_00040, YYY_00280.
- 4-Phospho-L-aspartate => L-Aspartate 4-semialdehyde. L-Aspartate 4-semialdehyde + Orthophosphate + NADP+ <=> 4-Phospho-L-aspartate + NADPH + H+ (R02291, EC 1.2.1.11). Catalysed by aspartate-semialdehyde dehydrogenase: YYY_06315.
- (S)-2-Aminobutanoate => gamma-L-Glutamyl-L-2-aminobutyrate. ATP + L-Glutamate + (S)-2-Aminobutanoate <=> ADP + Orthophosphate + gamma-L-Glutamyl-L-2-aminobutyrate (R10993, EC 6.3.2.2). Catalysed by glutamate---cysteine ligase: YYY_05760.
- gamma-L-Glutamyl-L-2-aminobutyrate => Ophthalmate. ATP + gamma-L-Glutamyl-L-2-aminobutyrate + Glycine <=> ADP + Orthophosphate + Ophthalmate (R10994, EC 6.3.2.3). Catalysed by glutathione synthase: YYY_00935.
- 3-Sulfino-L-alanine => 3-Sulfinylpyruvate. 3-Sulfino-L-alanine + 2-Oxoglutarate <=> 3-Sulfinylpyruvate + L-Glutamate (R02619, EC 2.6.1.1). Catalysed by aspartate aminotransferase: YYY_03135.
- L-Cysteine <=> Mercaptopyruvate. L-Cysteine + 2-Oxoglutarate <=> Mercaptopyruvate + Glutamate (R00896, EC 2.6.1.1). Catalysed by aspartate aminotransferase: YYY_03135.
- L-Cysteate <=> 3-Sulfopyruvate. L-Cysteate + 2-Oxoglutarate <=> 3-Sulfopyruvate + L-Glutamate (R02433, EC 2.6.1.1). Catalysed by aspartate aminotransferase: YYY_03135.
- (2R)-3-Sulfolactate <=> 3-Sulfopyruvate. (2R)-3-Sulfolactate + NAD+ <=> 3-Sulfopyruvate + NADH + H+ (R07136, EC 1.1.1.37). Catalysed by malate dehydrogenase: YYY_02995.
